One subsystem of P2_C10 (Mvgnu/glyclact), a genome-scale metabolic model of an organism or community that the file does not name: 7 reactions and 2 genes.
The model file names no subsystems; reactions are grouped by the subsystem or pathway that their identifiers have in BiGG, VMH, KEGG or MetaCyc, so a group may be only a fragment of its pathway.

1. D Amino acid dehydrogenase  arg D
   D-Arginine + FAD + H2O => 2-Oxoarginine + FADH2 + Ammonium  (cytosol)
   Genes: JGCNIGKH_00264

2. D Amino acid dehydrogenase  orn D
   FAD + H2O + D-Ornithine => 5-Amino-2-oxopentanoate + FADH2 + Ammonium  (cytosol)
   Genes: JGCNIGKH_00264

3. D Amino acid dehydrogenase  pro D
   FAD + D-Proline => 1-Pyrroline-2-carboxylate + FADH2  (cytosol)
   Genes: JGCNIGKH_00264

4. Delta1 piperideine 2 carboxylate reductase
   1-Pyrroline-2-carboxylate + 2 H+ + NADPH => NADP+ + L-Proline  (cytosol)
   Genes: JGCNIGKH_02152

5. D Amino acid dehydrogenase  ser D
   FAD + H2O + D-Serine => FADH2 + Hydroxypyruvate + Ammonium  (cytosol)
   Genes: JGCNIGKH_00264

6. Methionine racemase
   L-Methionine <=> D-Methionine  (cytosol)

7. D Amino acid dehydrogenase  D met
   FAD + H2O + D-Methionine => 2-keto-4-methylthiobutyrate + FADH2 + Ammonium  (cytosol)
   Genes: JGCNIGKH_00264

Genes: JGCNIGKH_02152, JGCNIGKH_00264

Subsystem: Alternate Carbon and Nitrogen source, D Amino acids Metabolism